One subsystem of v4.1.2 (Halion1/dFBA-Y.lipo), a genome-scale metabolic model of Yarrowia lipolytica: 102 reactions and 98 genes.

- acetate + ATP + CoA => acetyl-CoA + AMP + diphosphate in the mitochondrion. acetyl-CoA synthetase (EC 6.2.1.1), encoded by YALI0F05962g. Reaction included due to bidirectional BLAST with S. cerevisiae gene, added by getModelFromHomology
- 2 acetyl-CoA => acetoacetyl-CoA + CoA in the mitochondrion. acetyl-CoA C-acetyltransferase (EC 2.3.1.9), encoded by YALI0B08536g or YALI0E11099g.
- acetyl-CoA + H2O + oxaloacetate => citrate + CoA + H+ in the mitochondrion. citrate synthase (EC 2.3.3.1), encoded by YALI0E00638g or YALI0E02684g. PMID 9140965. Reaction included due to orthology and bidirectional BLAST with S. cerevisiae gene, added by getModelFromHomology
- citrate <=> cis-aconitate + H2O in the mitochondrion. citrate to cis-aconitate(3-) (EC 4.2.1.3), encoded by YALI0D09361g or YALI0E14949g. PMID 21623372.
- cis-aconitate + H2O <=> isocitrate in the mitochondrion. cis-aconitate(3-) to isocitrate (EC 4.2.1.3), encoded by YALI0D09361g or YALI0E14949g. PMID 21623372.
- isocitrate + NAD => 2-oxoglutarate + CO2 + NADH in the mitochondrion. isocitrate dehydrogenase (NAD+) (EC 1.1.1.41), encoded by YALI0D06303g or (YALI0E05137g and YALI0D06303g) or YALI0E05137g. PMID 1644826.
- 2-oxoglutarate + L-alanine <=> L-glutamate + pyruvate in the mitochondrion. L-alanine transaminase (EC 2.6.1.2), encoded by YALI0D06325g. Reaction included due to orthology and bidirectional BLAST with S. cerevisiae gene, added by getModelFromHomology
- L-glutamate + oxaloacetate => 2-oxoglutarate + L-aspartate in the mitochondrion. aspartate transaminase (EC 2.6.1.1), encoded by YALI0B02178g or YALI0F29337g. PMID 1482685. Reaction included due to orthology with S. cerevisiae gene
- 2-oxoglutarate + erythro-4-hydroxy-L-glutamic acid => L-glutamate + 4-hydroxy-2-oxoglutarate in the mitochondrion. L-erythro-4-hydroxyglutamate:2-oxoglutarate aminotransferase (EC 2.6.1.1), encoded by YALI0B02178g or YALI0F29337g. Reaction included due to orthology with S. cerevisiae gene
- 2-oxoglutarate + H+ + lipoamide => CO2 + S(8)-succinyldihydrolipoamide in the mitochondrion. oxoglutarate dehydrogenase (lipoamide) (EC 1.2.4.2, 1.8.1.4, 2.3.1.61), encoded by YALI0E16929g and YALI0D20768g and YALI0E33517g. PMID 10224250. Reaction included due to bidirectional BLAST with S. cerevisiae gene, added by getModelFromHomology
- CoA + S(8)-succinyldihydrolipoamide => dihydrolipoamide + succinyl-CoA in the mitochondrion. oxoglutarate dehydrogenase (dihydrolipoamide S-succinyltransferase) (EC 1.2.4.2, 1.8.1.4, 2.3.1.61), encoded by YALI0E16929g and YALI0D20768g and YALI0E33517g. PMID 2178788. Reaction included due to bidirectional BLAST with S. cerevisiae gene, added by getModelFromHomology
- dihydrolipoamide + NAD => H+ + lipoamide + NADH in the mitochondrion. glycine-cleavage complex (lipoamide) (EC 1.2.4.2, 1.4.4.2, 1.8.1.4, 2.1.2.10, 2.3.1.61), encoded by YALI0E00242g and YALI0F02849g and YALI0D20768g and YALI0A09856g. Reaction included due to orthology and bidirectional BLAST with S. cerevisiae gene, added by getModelFromHomology, manual curated grRules
- H+ + L-glycine + lipoamide => CO2 + S(8)-aminomethyldihydrolipoamide in the mitochondrion. glycine-cleavage complex (lipoamide) (EC 1.4.4.2, 1.8.1.4, 2.1.2.10), encoded by YALI0E00242g and YALI0F02849g and YALI0D20768g and YALI0A09856g. Reaction included due to orthology and bidirectional BLAST with S. cerevisiae gene, added by getModelFromHomology, manual curated grRules
- S(8)-aminomethyldihydrolipoamide + THF => 5,10-methylenetetrahydrofolate + ammonium + dihydrolipoamide in the mitochondrion. glycine-cleavage system (lipoamide) (EC 1.4.4.2, 1.8.1.4, 2.1.2.10), encoded by YALI0E00242g and YALI0F02849g and YALI0D20768g and YALI0A09856g. Reaction included due to orthology and bidirectional BLAST with S. cerevisiae gene, added by getModelFromHomology, manual curated grRules
- L-serine + THF <=> 5,10-methylenetetrahydrofolate + H2O + L-glycine in the mitochondrion. glycine hydroxymethyltransferase (EC 2.1.2.1), encoded by YALI0D22484g or YALI0E16346g. PMID 22672422, 8852837.
- L-glycine + NAD + THF => 5,10-methylenetetrahydrofolate + ammonium + CO2 + NADH in the mitochondrion. glycine cleavage system (EC 1.4.4.2, 1.8.1.4, 2.1.2.10), encoded by YALI0E00242g and YALI0F02849g and YALI0D20768g and YALI0A09856g. Reaction included due to orthology and bidirectional BLAST with S. cerevisiae gene, added by getModelFromHomology, manual curated grRules
- H+ + L-glycine + lipoylprotein => CO2 + S(8)-aminomethyldihydrolipoylprotein in the mitochondrion. glycine-cleavage complex (lipoylprotein) (EC 1.4.4.2, 1.8.1.4, 2.1.2.10), encoded by YALI0E00242g and YALI0F02849g and YALI0D20768g and YALI0A09856g. Reaction included due to orthology and bidirectional BLAST with S. cerevisiae gene, added by getModelFromHomology, manual curated grRules
- S(8)-aminomethyldihydrolipoylprotein + THF => 5,10-methylenetetrahydrofolate + ammonium + dihydrolipoylprotein in the mitochondrion. glycine-cleavage complex (lipoylprotein) (EC 1.4.4.2, 1.8.1.4, 2.1.2.10), encoded by YALI0E00242g and YALI0F02849g and YALI0D20768g and YALI0A09856g. Reaction included due to orthology and bidirectional BLAST with S. cerevisiae gene, added by getModelFromHomology, manual curated grRules
- dihydrolipoylprotein + NAD => H+ + lipoylprotein + NADH in the mitochondrion. glycine-cleavage complex (lipoylprotein) (EC 1.4.4.2, 1.8.1.4, 2.1.2.10), encoded by YALI0E00242g and YALI0F02849g and YALI0D20768g and YALI0A09856g. Reaction included due to orthology and bidirectional BLAST with S. cerevisiae gene, added by getModelFromHomology, manual curated grRules
- ADP + phosphate + succinyl-CoA => ATP + CoA + succinate in the mitochondrion. succinate-CoA ligase (ADP-forming) (EC 6.2.1.5), encoded by YALI0D04741g and YALI0E24013g. PMID 9874242. Reaction included due to orthology and bidirectional BLAST with S. cerevisiae gene, added by getModelFromHomology
- succinate + ubiquinone-6 <=> fumarate + ubiquinol-6 in the mitochondrion. succinate dehydrogenase (ubiquinone-6) (EC 1.3.5.1), encoded by YALI0A14784g and YALI0D11374g and YALI0E29667g and YALI0D23397g. PMID 9929002. Reaction included due to orthology and bidirectional BLAST with S. cerevisiae gene, added by getModelFromHomology, manual curated grRules
- fumarate + H2O <=> (S)-malate in the mitochondrion. fumarase (EC 4.2.1.2), encoded by YALI0C06776g. PMID 9627400. Reaction included due to orthology and bidirectional BLAST with S. cerevisiae gene, added by getModelFromHomology
- (S)-malate + NAD <=> H+ + NADH + oxaloacetate in the mitochondrion. malate dehydrogenase (EC 1.1.1.37), encoded by YALI0D16753g or YALI0E14190g. PMID 9175438.
- H2O + oxaloacetate + propionyl-CoA => 2-methylcitrate + CoA + H+ in the mitochondrion. 2-methylcitrate synthase (EC 2.3.3.1), encoded by YALI0E00638g or YALI0E02684g. PMID 16332871. Closed in the default model.
- (S)-malate + NAD => CO2 + NADH + pyruvate in the mitochondrion. malic enzyme (NAD) (EC 1.1.1.38), encoded by YALI0E18634g. PMID 9603875, 15491864, 22851014. Reaction included due to orthology and bidirectional BLAST with S. cerevisiae gene, added by getModelFromHomology
- CoA + NAD + pyruvate => acetyl-CoA + CO2 + NADH in the mitochondrion. pyruvate dehydrogenase (EC 1.2.4.1, 1.8.1.4, 2.3.1.12), encoded by YALI0E27005g and YALI0F20702g and YALI0D20768g and YALI0B09845g and YALI0D23683g. PMID 8433986. Reaction included due to orthology and bidirectional BLAST with S. cerevisiae gene, added by getModelFromHomology, manual curated grRules
- (S)-malate + NADP(+) => CO2 + NADPH + pyruvate in the mitochondrion. malic enzyme (NADP) (EC 1.1.1.38), encoded by YALI0E18634g. PMID 9603875, 15491864, 22851014. Reaction included due to orthology and bidirectional BLAST with S. cerevisiae gene, added by getModelFromHomology
- isocitrate + NADP(+) => 2-oxoglutarate + CO2 + NADPH in the mitochondrion. isocitrate dehydrogenase (EC 1.1.1.42), encoded by YALI0F04095g. PMID 1989987, 8099357. Reaction included due to bidirectional BLAST with S. cerevisiae gene, added by getModelFromHomology
- ATP + CoA + acetate => acetyl-CoA + AMP + diphosphate in the nucleus. acetyl-CoA synthetase nuclear (EC 6.2.1.1), encoded by YALI0F05962g. PMID 16857587. Reaction included due to bidirectional BLAST with S. cerevisiae gene, added by getModelFromHomology
- 2-methylbutanal + H+ + NADH => 2-methylbutanol + NAD in the cytoplasm. aldehyde dehydrogenase (2-methylbutanol, NAD) (EC 1.1.1.-, 1.1.1.1, 1.1.1.284), encoded by YALI0A15147g or YALI0A16379g or YALI0D25630g or YALI0E07766g or YALI0E17787g or YALI0F09603g. PMID 12702265. Reaction included due to orthology with S. cerevisiae gene, added by getModelFromHomology
- H+ + NADH + phenylacetaldehyde => 2-phenylethanol + NAD in the cytoplasm. aldehyde dehydrogenase (2-phenylethanol, NAD) (EC 1.1.1.-, 1.1.1.1, 1.1.1.284), encoded by YALI0A15147g or YALI0A16379g or YALI0D25630g or YALI0E07766g or YALI0E17787g or YALI0F09603g. PMID 12702265. Reaction included due to orthology with S. cerevisiae gene, added by getModelFromHomology
- 3-methylbutanal + H+ + NADH => isoamylol + NAD in the cytoplasm. aldehyde dehydrogenase (isoamyl alcohol, NAD) (EC 1.1.1.-, 1.1.1.1, 1.1.1.284), encoded by YALI0A15147g or YALI0A16379g or YALI0D25630g or YALI0E07766g or YALI0E17787g or YALI0F09603g. PMID 12702265. Reaction included due to orthology with S. cerevisiae gene, added by getModelFromHomology
- H+ + isobutyraldehyde + NADH => isobutanol + NAD in the cytoplasm. aldehyde dehydrogenase (isobutyl alcohol, NAD) (EC 1.1.1.-, 1.1.1.1, 1.1.1.284), encoded by YALI0A15147g or YALI0A16379g or YALI0D25630g or YALI0E07766g or YALI0E17787g or YALI0F09603g. PMID 12702265. Reaction included due to orthology with S. cerevisiae gene, added by getModelFromHomology
- H+ + indol-3-ylacetaldehyde + NADH => NAD + tryptophol in the cytoplasm. aldehyde dehydrogenase (tryptophol, NAD) (EC 1.1.1.-, 1.1.1.1, 1.1.1.284), encoded by YALI0A15147g or YALI0A16379g or YALI0D25630g or YALI0E07766g or YALI0E17787g or YALI0F09603g. PMID 12702265. Reaction included due to orthology with S. cerevisiae gene, added by getModelFromHomology
- 2 hydrogen peroxide => 2 H2O + oxygen in the cytoplasm. catalase (EC 1.11.1.6), encoded by YALI0E34265g or YALI0E34749g or YALI0F30987g. PMID 3536508.
- 2 hydrogen peroxide => 2 H2O + oxygen in the peroxisome. catalase (EC 1.11.1.6), encoded by YALI0E34265g or YALI0E34749g or YALI0F30987g. PMID 9931255.
- citrate <=> cis-aconitate + H2O in the cytoplasm. citrate to cis-aconitate(3-), cytoplasmic (EC 4.2.1.3), encoded by YALI0D09361g or YALI0E14949g. PMID 15975908.
- cis-aconitate + H2O <=> isocitrate in the cytoplasm. cis-aconitate(3-) to isocitrate (EC 4.2.1.3), encoded by YALI0D09361g or YALI0E14949g. PMID 15975908.
- isocitrate + NADP(+) => 2-oxoglutarate + CO2 + NADPH in the cytoplasm. isocitrate dehydrogenase (NADP) (EC 1.1.1.42), encoded by YALI0F04095g. PMID 9175438. Reaction included due to orthology and bidirectional BLAST with S. cerevisiae gene, added by getModelFromHomology
- 2-oxoglutarate + L-aspartate <=> L-glutamate + oxaloacetate in the cytoplasm. aspartate transaminase (EC 2.6.1.1), encoded by YALI0B02178g or YALI0F29337g. PMID 1859361. Reaction included due to bidirectional BLAST with S. cerevisiae gene, added by getModelFromHomology
- 3-phospho-hydroxypyruvate + L-glutamate => 2-oxoglutarate + 3-phospho-serine in the cytoplasm. phosphoserine transaminase (EC 2.6.1.52), encoded by YALI0F06468g. PMID 8017107. Reaction included due to orthology and bidirectional BLAST with S. cerevisiae gene, added by getModelFromHomology
- 2-oxoglutarate + erythro-4-hydroxy-L-glutamic acid => L-glutamate + 4-hydroxy-2-oxoglutarate in the cytoplasm. L-erythro-4-hydroxyglutamate:2-oxoglutarate aminotransferase (EC 2.6.1.1), encoded by YALI0B02178g or YALI0F29337g. Reaction included due to bidirectional BLAST with S. cerevisiae gene, added by getModelFromHomology
- 3-phospho-serine + H2O => L-serine + phosphate in the cytoplasm. phosphoserine phosphatase (L-serine) (EC 3.1.3.3), encoded by YALI0B20438g. PMID 1326413. Reaction included due to orthology and bidirectional BLAST with S. cerevisiae gene, added by getModelFromHomology
- L-serine + THF <=> 5,10-methylenetetrahydrofolate + H2O + L-glycine in the cytoplasm. glycine hydroxymethyltransferase (EC 2.1.2.1), encoded by YALI0D22484g or YALI0E16346g. PMID 8852837.
- 5,10-methylenetetrahydrofolate + 2 H+ + NADPH => 5-methyltetrahydrofolate + NADP(+) in the cytoplasm. 5,10-methylenetetrahydrofolate reductase (NADPH) (EC 1.5.1.20), encoded by YALI0B00572g or YALI0B14465g. PMID 21623372. Reaction included due to orthology and bidirectional BLAST with S. cerevisiae gene, added by getModelFromHomology
- D-glucose 6-phosphate + NADP(+) => 6-O-phosphono-D-glucono-1,5-lactone + H+ + NADPH in the cytoplasm. glucose 6-phosphate dehydrogenase (EC 1.1.1.49), encoded by YALI0E22649g. PMID 2269430. Reaction included due to orthology and bidirectional BLAST with S. cerevisiae gene, added by getModelFromHomology
- 6-O-phosphono-D-glucono-1,5-lactone + H2O => 6-phospho-D-gluconate + H+ in the cytoplasm. 6-phosphogluconolactonase (EC 3.1.1.31), encoded by YALI0C19085g or YALI0E11671g. PMID 14454532.
- 6-phospho-D-gluconate + NADP(+) => CO2 + D-ribulose 5-phosphate + NADPH in the cytoplasm. phosphogluconate dehydrogenase (EC 1.1.1.44), encoded by YALI0B15598g. PMID 24626. Reaction included due to orthology and bidirectional BLAST with S. cerevisiae gene, added by getModelFromHomology
- D-ribulose 5-phosphate <=> ribose-5-phosphate in the cytoplasm. ribose-5-phosphate isomerase (EC 5.3.1.6), encoded by YALI0B06941g. PMID 9763699. Reaction included due to bidirectional BLAST with S. cerevisiae gene, added by getModelFromHomology
- ATP + ribose-5-phosphate => AMP + H+ + PRPP in the cytoplasm. phosphoribosylpyrophosphate synthetase (EC 2.7.6.1), encoded by (YALI0E32351g and YALI0B00836g) or (YALI0F25047g and YALI0B13552g). PMID 10212224. Reaction included due to orthology and bidirectional BLAST with S. cerevisiae gene, added by getModelFromHomology, manual curated grRules
- D-xylulose 5-phosphate + ribose-5-phosphate <=> glyceraldehyde 3-phosphate + sedoheptulose 7-phosphate in the cytoplasm. transketolase 1 (EC 2.2.1.1), encoded by YALI0E06479g. PMID 8268320. Reaction included due to orthology and bidirectional BLAST with S. cerevisiae gene, added by getModelFromHomology
- D-fructose 1,6-bisphosphate <=> dihydroxyacetone phosphate + glyceraldehyde 3-phosphate in the cytoplasm. fructose-bisphosphate aldolase (EC 4.1.2.13), encoded by YALI0E26004g. PMID 8435847. Reaction included due to orthology and bidirectional BLAST with S. cerevisiae gene, added by getModelFromHomology
- D-fructose 1-phosphate <=> D-glyceraldehyde + dihydroxyacetone phosphate in the cytoplasm. D-fructose 1-phosphate D-glyceraldehyde-3-phosphate-lyase (EC 4.1.2.13), encoded by YALI0E26004g. Reaction included due to orthology and bidirectional BLAST with S. cerevisiae gene, added by getModelFromHomology
- sedoheptulose 1,7-bisphosphate <=> D-erythrose 4-phosphate + dihydroxyacetone phosphate in the cytoplasm. sedoheptulose 1,7-bisphosphate D-glyceraldehyde-3-phosphate-lyase (EC 4.1.2.13), encoded by YALI0E26004g. Reaction included due to orthology and bidirectional BLAST with S. cerevisiae gene, added by getModelFromHomology
- glyceraldehyde 3-phosphate + sedoheptulose 7-phosphate <=> D-erythrose 4-phosphate + D-fructose 6-phosphate in the cytoplasm. transaldolase (EC 2.2.1.2), encoded by YALI0F15587g. PMID 8300619. Reaction included due to orthology and bidirectional BLAST with S. cerevisiae gene, added by getModelFromHomology
- D-erythrose 4-phosphate + D-xylulose 5-phosphate <=> D-fructose 6-phosphate + glyceraldehyde 3-phosphate in the cytoplasm. transketolase 2 (EC 2.2.1.1), encoded by YALI0E06479g. Reaction included due to orthology and bidirectional BLAST with S. cerevisiae gene, added by getModelFromHomology
- D-glucose 6-phosphate <=> D-fructose 6-phosphate in the cytoplasm. glucose-6-phosphate isomerase (EC 5.3.1.9), encoded by YALI0F07711g. PMID 8435847. Reaction included due to orthology and bidirectional BLAST with S. cerevisiae gene, added by getModelFromHomology
- ATP + D-fructose 6-phosphate => ADP + D-fructose 1,6-bisphosphate + H+ in the cytoplasm. phosphofructokinase (EC 2.7.1.11), encoded by YALI0D16357g and YALI0D16357g. PMID 3007939. Reaction included due to bidirectional BLAST with S. cerevisiae gene, added by getModelFromHomology
- D-fructose 1,6-bisphosphate + H2O => D-fructose 6-phosphate + phosphate in the cytoplasm. fructose-bisphosphatase (EC 3.1.3.11), encoded by YALI0A15972g. Reaction included due to orthology and bidirectional BLAST with S. cerevisiae gene, added by getModelFromHomology
- glyceraldehyde 3-phosphate + NAD + phosphate <=> 1,3-bisphospho-D-glycerate + H+ + NADH in the cytoplasm. glyceraldehyde-3-phosphate dehydrogenase (EC 1.2.1.12), encoded by YALI0C06369g. PMID 3905788. Reaction included due to orthology and bidirectional BLAST with S. cerevisiae gene, added by getModelFromHomology
- 1,3-bisphospho-D-glycerate <=> 2,3-bisphospho-D-glyceric acid + H+ in the cytoplasm. diphosphoglyceromutase (EC 5.4.2.11), encoded by YALI0B02728g. PMID 6313356. Reaction included due to orthology and bidirectional BLAST with S. cerevisiae gene, added by getModelFromHomology
- 1,3-bisphospho-D-glycerate + ADP => 3-phosphoglycerate + ATP in the cytoplasm. phosphoglycerate kinase (EC 2.7.2.3), encoded by YALI0D12400g. PMID 6347186. Reaction included due to bidirectional BLAST with S. cerevisiae gene, added by getModelFromHomology
- 3-phosphoglycerate + NAD => 3-phospho-hydroxypyruvate + H+ + NADH in the cytoplasm. phosphoglycerate dehydrogenase (EC 1.1.1.399, 1.1.1.95), encoded by YALI0F09966g. PMID 12525494. Reaction included due to orthology and bidirectional BLAST with S. cerevisiae gene, added by getModelFromHomology
- 3-phosphoglycerate <=> 2-phospho-D-glyceric acid in the cytoplasm. phosphoglycerate mutase (EC 5.4.2.11), encoded by YALI0B02728g. PMID 3033435. Reaction included due to orthology and bidirectional BLAST with S. cerevisiae gene, added by getModelFromHomology
- 2-phospho-D-glyceric acid <=> H2O + phosphoenolpyruvate in the cytoplasm. enolase (EC 4.2.1.11), encoded by YALI0F16819g. PMID 7520111. Reaction included due to orthology and bidirectional BLAST with S. cerevisiae gene, added by getModelFromHomology
- ADP + H+ + phosphoenolpyruvate => ATP + pyruvate in the cytoplasm. pyruvate kinase (EC 2.7.1.40), encoded by YALI0F09185g. PMID 6185493. Reaction included due to orthology and bidirectional BLAST with S. cerevisiae gene, added by getModelFromHomology
- ATP + bicarbonate + pyruvate => ADP + H+ + oxaloacetate + phosphate in the cytoplasm. pyruvate carboxylase (EC 6.4.1.1), encoded by YALI0C24101g or YALI0E07271g. Reaction included due to bidirectional BLAST with S. cerevisiae gene, added by getModelFromHomology
- (S)-malate + NAD <=> H+ + NADH + oxaloacetate in the cytoplasm. malate dehydrogenase, cytoplasmic (EC 1.1.1.37), encoded by YALI0E14190g. PMID 11914276. Reaction included due to bidirectional BLAST with S. cerevisiae gene, added by getModelFromHomology
- ATP + oxaloacetate => ADP + CO2 + phosphoenolpyruvate in the cytoplasm. phosphoenolpyruvate carboxykinase (EC 4.1.1.49), encoded by YALI0C16995g. Reaction included due to orthology and bidirectional BLAST with S. cerevisiae gene, added by getModelFromHomology
- dihydroxyacetone phosphate <=> glyceraldehyde 3-phosphate in the cytoplasm. triose-phosphate isomerase (EC 5.3.1.1), encoded by YALI0F05214g. PMID 6759603. Reaction included due to orthology and bidirectional BLAST with S. cerevisiae gene, added by getModelFromHomology
- ATP + sedoheptulose 7-phosphate => ADP + H+ + sedoheptulose 1,7-bisphosphate in the cytoplasm. phosphofructokinase (s7p) (EC 2.7.1.11), encoded by YALI0D16357g and YALI0D16357g. Reaction included due to bidirectional BLAST with S. cerevisiae gene, added by getModelFromHomology
- sedoheptulose 1,7-bisphosphate => phosphate + sedoheptulose 7-phosphate in the cytoplasm. sedoheptulose bisphosphatase (EC 3.1.3.37), encoded by YALI0D09229g. PMID 21663798, 22672422. Reaction included due to orthology and bidirectional BLAST with S. cerevisiae gene, added by getModelFromHomology
- D-ribulose 5-phosphate <=> D-xylulose 5-phosphate in the cytoplasm. ribulose 5-phosphate 3-epimerase (EC 5.1.3.1), encoded by YALI0C11880g. PMID 9032985. Reaction included due to orthology and bidirectional BLAST with S. cerevisiae gene, added by getModelFromHomology
- L-serine => ammonium + pyruvate in the cytoplasm. L-serine deaminase (EC 4.3.1.17, 4.3.1.19), encoded by YALI0E10307g. PMID 2194168. Reaction included due to bidirectional BLAST with S. cerevisiae gene, added by getModelFromHomology
- isocitrate => glyoxylate + succinate in the cytoplasm. isocitrate lyase (EC 4.1.3.1, 4.1.3.30), encoded by YALI0C16885g or YALI0F31999g.
- glyoxylate + L-alanine => L-glycine + pyruvate in the cytoplasm. alanine glyoxylate aminotransferase (EC 2.6.1.44), encoded by YALI0E16643g. Reaction included due to bidirectional BLAST with S. cerevisiae gene, added by getModelFromHomology
- acetyl-CoA + glyoxylate + H2O => (S)-malate + CoA + H+ in the cytoplasm. malate synthase (EC 2.3.3.9), encoded by YALI0D19140g or YALI0E15708g.
- fumarate + H2O <=> (S)-malate in the cytoplasm. fumarase, cytoplasmic (EC 4.2.1.2), encoded by YALI0C06776g. PMID 11585823, 20231875. Reaction included due to orthology and bidirectional BLAST with S. cerevisiae gene, added by getModelFromHomology
- hydrogen sulfide + O-acetyl-L-serine => acetate + H+ + L-cysteine in the cytoplasm. cysteine synthase (EC 2.5.1.47, 2.5.1.49), encoded by YALI0D25168g. PMID 21623372, 7765825. Reaction included due to orthology and bidirectional BLAST with S. cerevisiae gene, added by getModelFromHomology
- acetate + ATP + CoA => acetyl-CoA + AMP + diphosphate in the cytoplasm. acetyl-CoA synthetase (EC 6.2.1.1), encoded by YALI0F05962g. PMID 8910545. Reaction included due to bidirectional BLAST with S. cerevisiae gene, added by getModelFromHomology
- 2 acetyl-CoA => acetoacetyl-CoA + CoA in the cytoplasm. acetyl-CoA C-acetyltransferase (EC 2.3.1.9), encoded by YALI0B08536g or YALI0E11099g.
- ATP + glycerone => ADP + dihydroxyacetone phosphate + H+ in the cytoplasm. dihydroxyacetone kinase (EC 2.7.1.28, 2.7.1.29), encoded by YALI0E20691g or YALI0F09273g. Reaction included due to bidirectional BLAST with S. cerevisiae gene, added by getModelFromHomology
- ATP + D-fructose => ADP + D-fructose 6-phosphate + H+ in the cytoplasm. hexokinase (D-fructose:ATP) (EC 2.7.1.1), encoded by YALI0B22308g. Reaction included due to bidirectional BLAST with S. cerevisiae gene, added by getModelFromHomology
- ATP + D-glucose => ADP + D-glucose 6-phosphate + H+ in the cytoplasm. hexokinase (D-glucose:ATP) (EC 2.7.1.1, 2.7.1.2), encoded by YALI0B22308g or YALI0E15488g. PMID 6394965. Reaction included due to bidirectional BLAST with S. cerevisiae gene, added by getModelFromHomology
- ATP + D-mannose => ADP + D-mannose 6-phosphate + H+ in the cytoplasm. hexokinase (D-mannose:ATP) (EC 2.7.1.1), encoded by YALI0B22308g. Reaction included due to bidirectional BLAST with S. cerevisiae gene, added by getModelFromHomology
- isocitrate + NADP(+) => 2-oxoglutarate + CO2 + NADPH in the peroxisome. isocitrate dehydrogenase (NADP+), peroxisomal (EC 1.1.1.42), encoded by YALI0F04095g. PMID 9175438. Reaction included due to orthology and bidirectional BLAST with S. cerevisiae gene, added by getModelFromHomology
- 2-oxoglutarate + L-aspartate <=> L-glutamate + oxaloacetate in the peroxisome. aspartate transaminase (EC 2.6.1.1), encoded by YALI0B02178g or YALI0F29337g. PMID 9288922. Reaction included due to bidirectional BLAST with S. cerevisiae gene, added by getModelFromHomology
- 3-(4-hydroxyphenyl)pyruvate + L-glutamate => 2-oxoglutarate + L-tyrosine in the peroxisome. tyrosine transaminase (EC 2.6.1.1), encoded by YALI0B02178g or YALI0F29337g. Reaction included due to bidirectional BLAST with S. cerevisiae gene, added by getModelFromHomology
- 2-oxoglutarate + erythro-4-hydroxy-L-glutamic acid => 4-hydroxy-2-oxoglutarate + L-glutamate in the peroxisome. L-erythro-4-hydroxyglutamate:2-oxoglutarate aminotransferase (EC 2.6.1.1), encoded by YALI0B02178g or YALI0F29337g. Reaction included due to bidirectional BLAST with S. cerevisiae gene, added by getModelFromHomology
- acetyl-CoA + H2O + oxaloacetate => CoA + H+ + citrate in the peroxisome. citrate synthase, peroxisomal (EC 2.3.3.16), encoded by YALI0E00638g or YALI0E02684g. PMID 10587442. Reaction included due to bidirectional BLAST with S. cerevisiae gene, added by getModelFromHomology
- (S)-malate + NAD <=> H+ + NADH + oxaloacetate in the peroxisome. malate dehydrogenase, peroxisomal (EC 1.1.1.37), encoded by YALI0D16753g or YALI0E14190g. PMID 9175438. Reaction included due to bidirectional BLAST with S. cerevisiae gene, added by getModelFromHomology
- ATP + CoA + itaconate <=> ADP + itaconyl-CoA + phosphate in the mitochondrion. itaconate-CoA ligase (ADP-forming) (EC 6.2.1.5), encoded by YALI0D04741g and YALI0E24013g. PMID 9874242. Reaction included due to orthology and bidirectional BLAST with S. cerevisiae gene, added by getModelFromHomology
- L-threonine => 2-oxobutanoate + ammonium in the cytoplasm. L-threonine deaminase (EC 4.3.1.17, 4.3.1.19), encoded by YALI0E10307g. PMID 1628804. Reaction included due to bidirectional BLAST with S. cerevisiae gene, added by getModelFromHomology
- L-threonine => 2-oxobutanoate + ammonium in the mitochondrion. L-threonine deaminase (EC 4.3.1.19), encoded by YALI0D02497g. PMID 3289762. Reaction included due to orthology and bidirectional BLAST with S. cerevisiae gene, added by getModelFromHomology
- acetyl-CoA + glyoxylate + H2O => (S)-malate + CoA + H+ in the peroxisome. malate synthase (EC 2.3.3.9), encoded by YALI0D19140g or YALI0E15708g. PMID 11846793.
- (2S,3R)-3-hydroxybutane-1,2,3-tricarboxylic acid => pyruvate + succinate in the mitochondrion. methylisocitrate lyase (EC 4.1.3.30), encoded by YALI0C16885g or YALI0F31999g. PMID 16332871.
- methanethiol + O-acetyl-L-homoserine => acetate + H+ + L-methionine in the cytoplasm. O-acetylhomoserine (thiol)-lyase (EC 2.5.1.47, 2.5.1.49), encoded by YALI0D25168g. PMID 15042590. Reaction included due to orthology and bidirectional BLAST with S. cerevisiae gene, added by getModelFromHomology
- hydrogen sulfide + O-acetyl-L-homoserine => acetate + H+ + L-homocysteine in the cytoplasm. O-acetylhomoserine (thiol)-lyase (EC 2.5.1.47, 2.5.1.49), encoded by YALI0D25168g. PMID 15042590. Reaction included due to orthology and bidirectional BLAST with S. cerevisiae gene, added by getModelFromHomology
- 5,10-methenyl-THF + H2O => 5-formyltetrahydrofolic acid + H+ in the mitochondrion. tetrahydrofolate aminomethyltransferase (EC 1.4.4.2, 1.8.1.4, 2.1.2.10), encoded by YALI0E00242g and YALI0F02849g and YALI0D20768g and YALI0A09856g. Reaction included due to orthology and bidirectional BLAST with S. cerevisiae gene, added by getModelFromHomology, manual curated grRules
- formaldehyde + glutathione + NAD => H+ + NADH + S-formylglutathione in the cytoplasm. formaldehyde dehydrogenase (EC 1.1.1.-, 1.1.1.1, 1.1.1.284), encoded by YALI0F09603g. Reaction included due to orthology and bidirectional BLAST with S. cerevisiae gene, added by getModelFromHomology
- H2O + S-formylglutathione <=> formate + glutathione + H+ in the cytoplasm. S-formylglutathione hydralase (EC 3.1.2.12), encoded by YALI0C20405g. Reaction included due to orthology and bidirectional BLAST with S. cerevisiae gene, added by getModelFromHomology
- formate + NAD => CO2 + NADH in the cytoplasm. formate dehydrogenase (EC 1.2.1.2), encoded by YALI0A12353g or YALI0B19976g or YALI0B22506g or YALI0C08074g or YALI0C14344g or YALI0E14256g or YALI0E15840g or YALI0F13937g or YALI0F15983g or YALI0F28765g. Reaction included due to bidirectional BLAST with S. cerevisiae gene, added by getModelFromHomology

Subsystem: Carbon metabolism